Path2Models BMID000000141140: Fatty acid elongation
Organism: Burkholderia rhizoxinica (strain DSM 19002 / CIP 109453 / HKI 454)
25 reactions and 17 genes.
The model assigns no subsystems; reactions are grouped by the KEGG pathway of their KEGG reaction, so a group may be only a fragment of its pathway. Arrows are two-way because the pipeline did not curate directions.

1. butanoyl-CoA:acetyl-CoA C-butanoyltransferase (MNXR343_i), EC 2.3.1.155, 2.3.1.16, 2.3.1.9
   CoA + 3-oxohexanoyl-CoA ⇌ acetyl-CoA(4-) + butanoyl-CoA  (intracellular)
   Genes: RBRH_03710 or RBRH_02087
   KEGG R01177

2. Hexanoyl-CoA:acetyl-CoA C-acyltransferase (MNXR344_i), EC 2.3.1.155, 2.3.1.16, 2.3.1.9
   CoA + 3-oxooctanoyl-CoA ⇌ acetyl-CoA(4-) + hexanoyl-CoA  (intracellular)
   Genes: RBRH_02087
   KEGG R04747

3. Octanoyl-CoA:acetyl-CoA C-acyltransferase (MNXR345_i), EC 2.3.1.155, 2.3.1.16, 2.3.1.9
   CoA + 3-oxodecanoyl-CoA ⇌ acetyl-CoA(4-) + octanoyl-CoA(4-)  (intracellular)
   Genes: RBRH_02087
   KEGG R03778

4. Decanoyl-CoA:acetyl-CoA C-acyltransferase (MNXR346_i), EC 2.3.1.155, 2.3.1.16, 2.3.1.9
   CoA + 3-oxolauroyl-CoA ⇌ acetyl-CoA(4-) + decanoyl-CoA  (intracellular)
   Genes: RBRH_02087
   KEGG R04742

5. Lauroyl-CoA:acetyl-CoA C-acyltransferase (MNXR347_i), EC 2.3.1.155, 2.3.1.16, 2.3.1.9
   CoA + 3-oxotetradecanoyl-CoA ⇌ acetyl-CoA(4-) + lauroyl-CoA(4-)  (intracellular)
   Genes: RBRH_02087
   KEGG R03858

6. myristoyl-CoA:acetylCoA C-myristoyltransferase (MNXR348_i), EC 2.3.1.155, 2.3.1.16, 2.3.1.9
   CoA + 3-oxopalmitoyl-CoA(4-) ⇌ acetyl-CoA(4-) + myristoyl-CoA(4-)  (intracellular)
   Genes: RBRH_02087
   KEGG R03991

7. trans-Tetradec-2-enoyl-CoA reductase (MNXR15513_i), EC 1.3.1.38, 1.3.1.8
   H(+) + NADPH + trans-tetradec-2-enoyl-CoA ⇌ myristoyl-CoA(4-) + NADP(+)  (intracellular)
   Genes: RBRH_03521
   KEGG R03989

8. hexadecanoyl-CoA:NADP+ trans-2-oxidoreductase (MNXR14765_i), EC 1.3.1.38, 1.3.1.8
   H(+) + (E)-hexadec-2-enoyl-CoA + NADPH ⇌ NADP(+) + palmitoyl-CoA  (intracellular)
   Genes: RBRH_03521
   KEGG R01278

9. trans-Dodec-2-enoyl-CoA reductase (MNXR15466_i), EC 1.3.1.38, 1.3.1.8
   H(+) + NADPH + trans-dodec-2-enoyl-CoA(4-) ⇌ lauroyl-CoA(4-) + NADP(+)  (intracellular)
   Genes: RBRH_03521
   KEGG R03856

10. trans-Dec-2-enoyl-CoA reductase (MNXR15771_i), EC 1.3.1.38, 1.3.1.8
   H(+) + trans-dec-2-enoyl-CoA + NADPH ⇌ decanoyl-CoA + NADP(+)  (intracellular)
   Genes: RBRH_03521
   KEGG R04753

11. trans-Oct-2-enoyl-CoA reductase (MNXR11079_i), EC 1.3.1.38, 1.3.1.8
   H(+) + NADPH + trans-oct-2-enoyl-CoA ⇌ octanoyl-CoA(4-) + NADP(+)  (intracellular)
   Genes: RBRH_03521
   KEGG R03776

12. trans-Hex-2-enoyl-CoA reductase (MNXR11078_i), EC 1.3.1.38, 1.3.1.8
   H(+) + NADPH + trans-hex-2-enoyl-CoA ⇌ NADP(+) + hexanoyl-CoA  (intracellular)
   Genes: RBRH_03521
   KEGG R06985

13. Palmitoyl-CoA hydrolase (MNXR1988_i), EC 3.1.2.2, 3.1.2.22
   H2O + palmitoyl-CoA ⇌ H(+) + palmitate + CoA  (intracellular)
   Genes: RBRH_02083 or RBRH_03271
   KEGG R01274

14. (S)-hydroxyhexanoyl-CoA:NAD+ oxidoreductase (MNXR2901_i), EC 1.1.1.211, 1.1.1.35
   H(+) + NADH(2-) + 3-oxohexanoyl-CoA ⇌ (S)-3-hydroxyhexanoyl-CoA + NAD(+)  (intracellular)
   Genes: RBRH_01798 or RBRH_02089
   KEGG R04748

15. (S)-Hydroxyhexanoyl-CoA hydro-lyase (MNXR1866_i), EC 4.2.1.-, 4.2.1.17, 4.2.1.74
   H2O + trans-hex-2-enoyl-CoA ⇌ (S)-3-hydroxyhexanoyl-CoA  (intracellular)
   Genes: RBRH_02234 or RBRH_02373
   KEGG R04749

16. (S)-hydroxyoctanoyl-CoA:NAD+ oxidoreductase (MNXR2902_i), EC 1.1.1.211, 1.1.1.35
   H(+) + NADH(2-) + 3-oxooctanoyl-CoA ⇌ (S)-3-hydroxyoctanoyl-CoA + NAD(+)  (intracellular)
   Genes: RBRH_01798 or RBRH_02089
   KEGG R04745

17. (S)-Hydroxyoctanoyl-CoA hydro-lyase (MNXR1867_i), EC 4.2.1.17, 4.2.1.74
   H2O + trans-oct-2-enoyl-CoA ⇌ (S)-3-hydroxyoctanoyl-CoA  (intracellular)
   Genes: RBRH_02234 or RBRH_02373
   KEGG R04746

18. (S)-hydroxydecanoyl-CoA:NAD+ oxidoreductase (MNXR2903_i), EC 1.1.1.211, 1.1.1.35
   H(+) + NADH(2-) + 3-oxodecanoyl-CoA ⇌ (S)-3-hydroxydecanoyl-CoA + NAD(+)  (intracellular)
   Genes: RBRH_01798 or RBRH_02089
   KEGG R04743

19. (S)-Hydroxydecanoyl-CoA hydro-lyase (MNXR1868_i), EC 4.2.1.17, 4.2.1.74
   H2O + trans-dec-2-enoyl-CoA ⇌ (S)-3-hydroxydecanoyl-CoA  (intracellular)
   Genes: RBRH_02234 or RBRH_02373 or MetaCyc_GJIB_3111_MONOMER or MetaCyc_GJIB_1214_MONOMER or MetaCyc_GJIB_1217_MONOMER or MetaCyc_GJIB_2174_MONOMER or MetaCyc_GJIB_2609_MONOMER or MetaCyc_GJIB_2610_MONOMER or MetaCyc_GJIB_2756_MONOMER or MetaCyc_GJIB_3449_MONOMER
   KEGG R04744

20. (S)-3-hydroxydodecanoyl-CoA:NAD+ oxidoreductase (MNXR2904_i), EC 1.1.1.211, 1.1.1.35
   H(+) + NADH(2-) + 3-oxolauroyl-CoA ⇌ (S)-3-hydroxylauroyl-CoA + NAD(+)  (intracellular)
   Genes: RBRH_01798 or RBRH_02089
   KEGG R04741

21. (S)-3-Hydroxydodecanoyl-CoA hydro-lyase (MNXR1869_i), EC 4.2.1.17, 4.2.1.74
   H2O + trans-dodec-2-enoyl-CoA(4-) ⇌ (S)-3-hydroxylauroyl-CoA  (intracellular)
   Genes: RBRH_02234 or RBRH_02373
   KEGG R04170

22. (S)-3-Hydroxytetradecanoyl-CoA:NAD+ oxidoreductase (MNXR2905_i), EC 1.1.1.211, 1.1.1.35
   H(+) + NADH(2-) + 3-oxotetradecanoyl-CoA ⇌ (S)-3-hydroxytetradecanoyl-CoA + NAD(+)  (intracellular)
   Genes: RBRH_01798 or RBRH_02089
   KEGG R04739

23. (S)-3-Hydroxytetradecanoyl-CoA hydro-lyase (MNXR1870_i), EC 4.2.1.17, 4.2.1.74
   H2O + trans-tetradec-2-enoyl-CoA ⇌ (S)-3-hydroxytetradecanoyl-CoA  (intracellular)
   Genes: RBRH_02234 or RBRH_02373
   KEGG R04740

24. (S)-3-Hydroxyhexadecanoyl-CoA:NAD+ oxidoreductase (MNXR2906_i), EC 1.1.1.211, 1.1.1.35
   H(+) + NADH(2-) + 3-oxopalmitoyl-CoA(4-) ⇌ NAD(+) + (S)-3-hydroxypalmitoyl-CoA  (intracellular)
   Genes: RBRH_01798 or RBRH_02089
   KEGG R04737

25. (S)-3-Hydroxyhexadecanoyl-CoA hydro-lyase (MNXR1871_i), EC 4.2.1.17, 4.2.1.74
   H2O + (E)-hexadec-2-enoyl-CoA ⇌ (S)-3-hydroxypalmitoyl-CoA  (intracellular)
   Genes: RBRH_02234 or RBRH_02373
   KEGG R04738